One subsystem of Mada85 (Talon-Jost/SynCom), a genome-scale metabolic model of an organism or community that the file does not name: 19 reactions and 2 genes.

1. 3beta-Hydroxyandrost-5-en-17-one:NAD+ 3-oxidoreductase/delta5-delta-4 isomerase, EC 5.3.3.1
   NAD + DHA <-> H+ + NADH + Androstenedione  (cytosol)
   Genes: gnl_DSMZ_unitig_0_quiver_consensus_137215_135776

2. Testosterone:NADP+ 17-oxidoreductase, EC 1.1.1.64
   NADP + Testosterone <-> H+ + NADPH + Androstenedione  (cytosol)
   Genes: gnl_DSMZ_unitig_0_quiver_consensus_3231170_3232030

3. 3beta-Hydroxyandrost-5-en-17-one:NADP+ 3-oxidoreductase, EC 5.3.3.1
   NADP + DHA <-> H+ + NADPH + Androstenedione  (cytosol)
   Genes: gnl_DSMZ_unitig_0_quiver_consensus_137215_135776

4. Pregnenolone:NAD+ 3-oxidoreductase, EC 5.3.3.1
   NAD + Pregnenolone <-> H+ + NADH + Progesterone  (cytosol)
   Genes: gnl_DSMZ_unitig_0_quiver_consensus_137215_135776

5. Pregnenolone:NADP+ 3-oxidoreductase, EC 5.3.3.1
   NADP + Pregnenolone <-> H+ + NADPH + Progesterone  (cytosol)
   Genes: gnl_DSMZ_unitig_0_quiver_consensus_137215_135776

6. Testosterone delta5-delat4-isomerase, EC 5.3.3.1
   H+ + NADH + Testosterone <-> NAD + Androstenediol  (cytosol)
   Genes: gnl_DSMZ_unitig_0_quiver_consensus_137215_135776

7. Testosterone delta5-delat4-isomerase, EC 5.3.3.1
   H+ + NADPH + Testosterone <-> NADP + Androstenediol  (cytosol)
   Genes: gnl_DSMZ_unitig_0_quiver_consensus_137215_135776

8. 3-Oxo-delta5-steroid delta5-delat4-isomerase, EC 5.3.3.1
   3-Oxo-delta5-steroid <-> 3-Oxo-delta4-steroid  (cytosol)
   Genes: gnl_DSMZ_unitig_0_quiver_consensus_137215_135776

9. Cortisol delta5-delat4-isomerase, EC 5.3.3.1
   H+ + NADH + Cortisol <-> NAD + 11beta,17alpha,21-Trihydroxypregnenolone  (cytosol)
   Genes: gnl_DSMZ_unitig_0_quiver_consensus_137215_135776

10. Cortisol delta5-delat4-isomerase, EC 5.3.3.1
   H+ + NADPH + Cortisol <-> NADP + 11beta,17alpha,21-Trihydroxypregnenolone  (cytosol)
   Genes: gnl_DSMZ_unitig_0_quiver_consensus_137215_135776

11. 17alpha-Hydroxypregnenolone:NAD+ 3-oxidoreductase, EC 5.3.3.1
   NAD + 17alpha-Hydroxypregnenolone <-> H+ + NADH + 17alpha-Hydroxyprogesterone  (cytosol)
   Genes: gnl_DSMZ_unitig_0_quiver_consensus_137215_135776

12. 17alpha-Hydroxypregnenolone:NADP+ 3-oxidoreductase, EC 5.3.3.1
   NADP + 17alpha-Hydroxypregnenolone <-> H+ + NADPH + 17alpha-Hydroxyprogesterone  (cytosol)
   Genes: gnl_DSMZ_unitig_0_quiver_consensus_137215_135776

13. 21-Hydroxypregnenolone:NAD+ 3-oxidoreductase, EC 5.3.3.1
   NAD + 21-Hydroxypregnenolone <-> H+ + NADH + DOC  (cytosol)
   Genes: gnl_DSMZ_unitig_0_quiver_consensus_137215_135776

14. 21-Hydroxypregnenolone:NADP+ 3-oxidoreductase, EC 5.3.3.1
   NADP + 21-Hydroxypregnenolone <-> H+ + NADPH + DOC  (cytosol)
   Genes: gnl_DSMZ_unitig_0_quiver_consensus_137215_135776

15. 16alpha-Hydroxyandrost-4-ene-3,17-dione delta5-delat4-isomerase, EC 5.3.3.1
   H+ + NADH + 4-Androsten-16alpha-ol-3,17-dione <-> NAD + 16alpha-Hydroxydehydroepiandrosterone  (cytosol)
   Genes: gnl_DSMZ_unitig_0_quiver_consensus_137215_135776

16. 16alpha-Hydroxyandrost-4-ene-3,17-dione delta5-delat4-isomerase, EC 5.3.3.1
   H+ + NADPH + 4-Androsten-16alpha-ol-3,17-dione <-> NADP + 16alpha-Hydroxydehydroepiandrosterone  (cytosol)
   Genes: gnl_DSMZ_unitig_0_quiver_consensus_137215_135776

17. 11-Deoxycortisol delta5-delat4-isomerase, EC 5.3.3.1
   H+ + NADH + Cortodoxone <-> NAD + 17alpha,21-Dihydroxypregnenolone  (cytosol)
   Genes: gnl_DSMZ_unitig_0_quiver_consensus_137215_135776

18. 11-Deoxycortisol delta5-delat4-isomerase, EC 5.3.3.1
   H+ + NADPH + Cortodoxone <-> NADP + 17alpha,21-Dihydroxypregnenolone  (cytosol)
   Genes: gnl_DSMZ_unitig_0_quiver_consensus_137215_135776

19. Delta5-3-ketosteroid isomerase, EC 5.3.3.1
   Campesterol <-> Campest-4-en-3beta-ol  (cytosol)
   Genes: gnl_DSMZ_unitig_0_quiver_consensus_137215_135776

Genes: gnl_DSMZ_unitig_0_quiver_consensus_137215_135776, gnl_DSMZ_unitig_0_quiver_consensus_3231170_3232030

Subsystem: backdoor pathway of androgen biosynthesis